One subsystem of TBepi2973_SEED_model (celawson87/reverseEcology), a genome-scale metabolic model of an organism or community that the file does not name: 4 reactions and 4 genes.
The model file names no subsystems; reactions are grouped by the subsystem or pathway that their identifiers have in BiGG, VMH, KEGG or MetaCyc, so a group may be only a fragment of its pathway.

1. 1-Deoxy-D-xylulose-5-phosphate pyruvate-lyase (carboxylating), EC 2.2.1.7
   Glyceraldehyde3-phosphate + H+ + Pyruvate -> 1-deoxy-D-xylulose5-phosphate + CO2  (cytosol_0)
   Genes: TBepi2973_CDS_1138

2. glycine oxidase, EC 1.4.3.19
   Glycine -> 3 H+ + Iminoglycine  (cytosol_0)
   Genes: TBepi2973_CDS_1095

3. 2-Methyl-4-amino-5-hydroxymethylpyrimidine-diphosphate:4-methyl-5-, EC 2.5.1.3
   H+ + 4-Amino-2-methyl-5-diphosphomethylpyrimidine + 4-Methyl-5--2-phosphoethyl-thiazole <-> Thiamine phosphate + PPi  (cytosol_0)
   Genes: TBepi2973_CDS_1060

4. ATP:thiamin-phosphate phosphotransferase, EC 2.7.4.16
   Thiamine phosphate + ATP <-> ADP + TPP  (cytosol_0)
   Genes: TBepi2973_CDS_1861

Genes: TBepi2973_CDS_1138, TBepi2973_CDS_1095, TBepi2973_CDS_1060, TBepi2973_CDS_1861

Subsystem: Thiamine metabolism